87541.3 (emmamglass/bacterialvaginosis_interactions): Phenylalanine, tyrosine and tryptophan biosynthesis
Organism: Aerococcus christensenii
11 reactions and 9 genes.
The model file names no subsystems; reactions are grouped by the subsystem or pathway that their identifiers have in BiGG, VMH, KEGG or MetaCyc, so a group may be only a fragment of its pathway.
Identifiers like ful:C4N20_13790 are KEGG genes, often of other species, which seem to stand in for this genome's matching genes.

reaction | equation | compartment | EC | gene rule | PMID
rxn19253_c: L-Arogenate hydro-lyase (decarboxylating) | Pretyrosine + H+ -> L-Phenylalanine + H2O + CO2 | cytosol | 4.2.1.51, 4.2.1.91 | ful:C4N20_13790 or rhz:RHPLAN_60260 or fhi:FSC454_00870 or ncb:C0V82_24565 or lne:FZC33_18180 or paed:G5B38_01345 | -
rxn37694_c: L-arogenate:2-oxoglutarate aminotransferase | Oxaloacetate + Pretyrosine <-> L-Aspartate + Prephenate | cytosol | 2.6.1.57, 2.6.1.78 | mdv:C5Q96_00430 | -
rxn33346_c: Prephenate Dehydratase | Prephenate + H+ -> Phenylpyruvate + H2O + CO2 | cytosol | 4.2.1.51, 4.2.1.91 | ful:C4N20_13790 or rhz:RHPLAN_60260 or fhi:FSC454_00870 or ncb:C0V82_24565 or lne:FZC33_18180 or paed:G5B38_01345 | -
rxn01268_c: Prephenate:NAD+ oxidoreductase(decarboxylating) | NAD + Prephenate -> NADH + CO2 + p-hydroxyphenylpyruvate | cytosol | 1.3.1.12 | - | -
rxn38043_c: ANS | Chorismate + L-Glutamine -> Pyruvate + L-Glutamate + H+ + Anthranilate | cytosol | 4.1.3.27 | bba:Bd0234 | -
rxn38274_c: ANPRT | Anthranilate + PRPP -> N-5-phosphoribosyl-anthranilate + PPi + H+ | cytosol | 2.4.2.18 | daa:AKL17_1428 | -
rxn02508_c: N-(5-Phospho-beta-D-ribosyl)anthranilate ketol-isomerase | N-5-phosphoribosyl-anthranilate <-> 1-(2-carboxyphenylamino)-1-deoxyribulose 5-phosphate | cytosol | 5.3.1.24 | - | -
rxn02507_c: 1-(2-Carboxyphenylamino)-1-Deoxy-D-Ribulose-5-Phosphate Carboxy-Lyase(Cyclizing) | 1-(2-carboxyphenylamino)-1-deoxyribulose 5-phosphate + H+ -> Indoleglycerol phosphate + H2O + CO2 | cytosol | 4.1.1.48 | - | -
rxn32242_c: Chorismate Pyruvate-Lyase (Amino-Accepting; Anthranilate-Forming) | NH3 + Chorismate -> H2O + Pyruvate + H+ + Anthranilate | cytosol | 4.1.3.27 | bba:Bd0234 | -
rxn30366_c: 2-Deoxy-D-Arabino-Heptulosonate 7-Phosphate Synthetase, Mitochondrial | H2O + Phosphoenolpyruvate + D-Erythrose4-phosphate -> Phosphate + DAHP | cytosol | 2.5.1.54, 4.1.2.15 | - | -
rxn02212_c: 2-Dehydro-3-Deoxy-D-Arabino-Heptonate 7-Phosphate Phosphate-Lyase (Cyclyzing) | DAHP -> 5-Dehydroquinate + Phosphate | cytosol | 4.2.3.4 | - | -

Genes: ful:C4N20_13790, rhz:RHPLAN_60260, fhi:FSC454_00870, ncb:C0V82_24565, lne:FZC33_18180, paed:G5B38_01345, mdv:C5Q96_00430, daa:AKL17_1428, bba:Bd0234